Transport, Inner Membrane in an organism or community that the file does not name
Subsystem of iCTB272 (ssbio/c_trachomatis), a genome-scale metabolic model of an organism or community that the file does not name. It holds 20 reactions and 7 genes.
The model file names no subsystems; reactions are grouped by the subsystem or pathway that their identifiers have in BiGG, VMH, KEGG or MetaCyc, so a group may be only a fragment of its pathway.

- D-Glucose [extracellular] + Phosphoenolpyruvate [cytosol] => Pyruvate [cytosol] + D-glucose-6-phosphate [cytosol]. D-glucose transport via PEP:Pyr PTS, encoded by CTL0595 or CTL0596. MetaNetX MNXR100237.
- Phosphoenolpyruvate [cytosol] + GLUM [extracellular] <=> Pyruvate [cytosol] + D-Glucosamine phosphate [cytosol]. D-glucosamine transport via PEP:Pyr PTS, encoded by CTL0595. MetaNetX MNXR100034.
- Phosphoenolpyruvate [cytosol] + D-Mannitol [extracellular] <=> Pyruvate [cytosol] + D-mannitol-1-phosphate [cytosol]. mannitol transport via PEP:Pyr PTS, encoded by CTL0595. MetaNetX MNXR101677.
- Phosphoenolpyruvate [cytosol] + Sucrose [extracellular] <=> Pyruvate [cytosol] + 6-Phosphosucrose [cytosol]. sucrose transport via PEP:Pyr PTS, encoded by CTL0595. MetaNetX MNXR104643.
- Phosphoenolpyruvate [cytosol] + N-Acetyl-D-glucosamine [extracellular] <=> Pyruvate [cytosol] + N-Acetyl-D-glucosamine 6-phosphate [cytosol]. N-Acetyl-D-glucosamine transport via PEP:Pyr PTS, encoded by CTL0595. MetaNetX MNXR95253.
- Phosphoenolpyruvate [cytosol] + Ursin [extracellular] <=> Pyruvate [cytosol] + Arbutin-6P [cytosol]. arbutin transport via PEP:Pyr PTS, encoded by CTL0595. MetaNetX MNXR95932.
- Phosphoenolpyruvate [cytosol] + Sorbitol [extracellular] <=> Pyruvate [cytosol] + Sorbitol 6-phosphate [cytosol]. D-sorbitol transport via PEP:Pyr PTS (periplasm), encoded by CTL0595. MetaNetX MNXR104290.
- Phosphoenolpyruvate [cytosol] + TRHL [extracellular] <=> Pyruvate [cytosol] + Trehalose 6-phosphate [cytosol]. trehalose transport via PEP:Pyr PTS, encoded by CTL0595. MetaNetX MNXR104931.
- L-Glutamate [extracellular] + Na+ [extracellular] <=> L-Glutamate [cytosol] + Na+ [cytosol]. Na+/glutamate symport, no gene assigned. MetaNetX MNXR100285.
- L-Arginine [extracellular] + Ornithine [cytosol] <=> L-Arginine [cytosol] + Ornithine [extracellular]. arginine/ornithine antiporter (periplasm), encoded by CTL0637. MetaNetX MNXR95946.
- L-Alanine [extracellular] + H+ [extracellular] <=> L-Alanine [cytosol] + H+ [cytosol]. L-alanine transport in via proton symport, no gene assigned. MetaNetX MNXR95704.
- L-Alanine [extracellular] + Na+ [extracellular] <=> L-Alanine [cytosol] + Na+ [cytosol]. Alanine-Sodium symporter, encoded by CTL0104 or CTL0673. MetaNetX MNXR95692.
- H+ [extracellular] + D-Alanine [extracellular] <=> H+ [cytosol] + D-Alanine [cytosol]. D-alanine transport via proton symport (EC 2.1.3.1), encoded by CTL0673 or CTL0104. MetaNetX MNXR97135.
- H2O [cytosol] + ATP [cytosol] + Ala-Ala [extracellular] => ADP [cytosol] + Phosphate [cytosol] + H+ [cytosol] + Ala-Ala [cytosol]. D-alanyl-D-alanine (DalaDala) transport via ABC system (periplasm) (EC 3.6.3.23), encoded by CTL0058 or CTL0059. MetaNetX MNXR95677.
- L-Tryptophan [extracellular] + H+ [extracellular] <=> L-Tryptophan [cytosol] + H+ [cytosol]. L-tryptophan transport in via proton symport (EC 2.1.3.1), no gene assigned. MetaNetX MNXR104950.
- H+ [extracellular] + L-Leucine [extracellular] <=> H+ [cytosol] + L-Leucine [cytosol]. Branched chain amino acid:H+ symporter (Leucine), no gene assigned. MetaNetX MNXR101055.
- L-Serine [extracellular] + H+ [extracellular] <=> L-Serine [cytosol] + H+ [cytosol]. SERt2 (EC 2.1.42.-), no gene assigned. MetaNetX MNXR104352.
- Niacin [extracellular] <=> Niacin [cytosol]. Nicotinate transport (Plasma membrane), no gene assigned. MetaNetX MNXR101808.
- H+ [extracellular] + L-Threonine [extracellular] <=> H+ [cytosol] + L-Threonine [cytosol]. THRt2, no gene assigned. MetaNetX MNXR104850.
- 1,2-Diacyl-sn-glycerol dioctadecanoyl [extracellular] => 1,2-Diacyl-sn-glycerol dioctadecanoyl [cytosol]. 1,2 diacylglycerol transport via flipping (periplasm to cytoplasm, n-C18:0), no gene assigned. MetaNetX MNXR135682.

Genes: CTL0595, CTL0596, CTL0637, CTL0673, CTL0104, CTL0058, CTL0059